Generated by homology with MetaCyc database (JunGeng/Microbiota-D3): mevalonate pathway II (archaea)
Organism: Streptococcus constellatus subsp. constellatus
4 reactions and 4 genes.

reaction | equation | compartment | EC | gene rule | PMID
IPPISOM-RXN: isopentenyl-diphosphate Delta-isomerase;isopentenyl-diphosphate delta-isomerase;isopentenyl diphosphate isomerase;isopentenyl pyrophosphate isomerase;IPP isomerase | isopentenyl diphosphate <=> dimethylallyl diphosphate | system | 5.3.3.2 | fni [WP_006270648.1] | -
ACETYL-COA-ACETYLTRANSFER-RXN: acetyl-CoA C-acetyltransferase;acetoacetyl-CoA thiolase;acetyl-CoA acetyltransferase;acetoacetyl-CoA beta-ketothiolase | 2 acetyl-CoA <=> acetoacetyl-CoA + CoA | system | 2.3.1.9 | I6J13_RS02125 [WP_003069049.1] or I6J13_RS08145 [WP_006270641.1] | -
HYDROXYMETHYLGLUTARYL-COA-SYNTHASE-RXN: hydroxymethylglutaryl CoA synthase;hydroxymethylglutaryl-CoA synthase;hydroxymethyl glutaryl-CoA synthase | acetoacetyl-CoA + acetyl-CoA + H2O <=> (S)-3-hydroxy-3-methylglutaryl-CoA + CoA + H+ | system | 2.3.3.10 | I6J13_RS08150 [WP_006270630.1] | -
1.1.1.34-RXN: 3-hydroxy-3-methylglutaryl-CoA reductase;3-hydroxy-3-methylglutaryl coenzyme A reductase;3-hydroxy-3-methylglutaryl-coenzyme A reductase;hydroxymethylglutaryl-CoA reductase;3-hydroxy-3methylglutary-CoA reductase | CoA + (R)-mevalonate + 2 NADP+ <=> (S)-3-hydroxy-3-methylglutaryl-CoA + 2 NADPH + 2 H+ | system | 1.1.1.34 | I6J13_RS08145 [WP_006270641.1] | -